A KEGG organism pathway
Organism: Helicobacter winghamensis (Prokaryotes > Bacteria > Campylobacterota > Helicobacter) (part 3 of 5)
Derived from the reference map by orthology, which does not show that the pathway is active here.

## Reaction sequence 37 (genes listed for only part of it)
(4) 5'-Phosphoribosyl-N-formylglycinamide <=> 2-(Formamido)-N1-(5'-phosphoribosyl)acetamidine. ATP + 5'-Phosphoribosyl-N-formylglycinamide + L-Glutamine + H2O <=> ADP + Orthophosphate + 2-(Formamido)-N1-(5'-phosphoribosyl)acetamidine + L-Glutamate (R04463, EC 6.3.5.3). Catalysed by phosphoribosylformylglycinamidine synthase subunit PurS: purS (A0Z60_05440); phosphoribosylformylglycinamidine synthase subunit PurQ / glutaminase: purQ (A0Z60_05435); phosphoribosylformylglycinamidine synthase subunit PurL: purL (A0Z60_04365).
(5) 2-(Formamido)-N1-(5'-phosphoribosyl)acetamidine <=> Aminoimidazole ribotide. ATP + 2-(Formamido)-N1-(5'-phosphoribosyl)acetamidine <=> ADP + Orthophosphate + Aminoimidazole ribotide (R04208, EC 6.3.3.1). Catalysed by phosphoribosylformylglycinamidine cyclo-ligase: A0Z60_01265.
(6) Aminoimidazole ribotide <=> 5-Carboxyamino-1-(5-phospho-D-ribosyl)imidazole. Reaction R07404. No gene is listed for this step.
(7) 5-Carboxyamino-1-(5-phospho-D-ribosyl)imidazole <=> 1-(5-Phospho-D-ribosyl)-5-amino-4-imidazolecarboxylate (R07405, EC 5.4.99.18). Catalysed by 5-(carboxyamino)imidazole ribonucleotide mutase: purE (A0Z60_07420).
(8) 1-(5-Phospho-D-ribosyl)-5-amino-4-imidazolecarboxylate <=> 1-(5'-Phosphoribosyl)-5-amino-4-(N-succinocarboxamide)-imidazole. ATP + 1-(5-Phospho-D-ribosyl)-5-amino-4-imidazolecarboxylate + L-Aspartate <=> ADP + Orthophosphate + 1-(5'-Phosphoribosyl)-5-amino-4-(N-succinocarboxamide)-imidazole (R04591, EC 6.3.2.6). Catalysed by phosphoribosylaminoimidazole-succinocarboxamide synthase: A0Z60_05445.
(9) 1-(5'-Phosphoribosyl)-5-amino-4-(N-succinocarboxamide)-imidazole <=> 1-(5'-Phosphoribosyl)-5-amino-4-imidazolecarboxamide. 1-(5'-Phosphoribosyl)-5-amino-4-(N-succinocarboxamide)-imidazole <=> Fumarate + 1-(5'-Phosphoribosyl)-5-amino-4-imidazolecarboxamide (R04559, EC 4.3.2.2). Catalysed by adenylosuccinate lyase: A0Z60_00295.
(10) 1-(5'-Phosphoribosyl)-5-amino-4-imidazolecarboxamide <=> 1-(5'-Phosphoribosyl)-5-formamido-4-imidazolecarboxamide. 10-Formyltetrahydrofolate + 1-(5'-Phosphoribosyl)-5-amino-4-imidazolecarboxamide <=> Tetrahydrofolate + 1-(5'-Phosphoribosyl)-5-formamido-4-imidazolecarboxamide (R04560, EC 2.1.2.3). Catalysed by phosphoribosylaminoimidazolecarboxamide formyltransferase / IMP cyclohydrolase: purH (A0Z60_04410).
(11) 1-(5'-Phosphoribosyl)-5-formamido-4-imidazolecarboxamide <=> IMP. IMP + H2O <=> 1-(5'-Phosphoribosyl)-5-formamido-4-imidazolecarboxamide (R01127, EC 3.5.4.10). Catalysed by phosphoribosylaminoimidazolecarboxamide formyltransferase / IMP cyclohydrolase: purH.

## Reaction sequence 38 (genes listed for only part of it)
(1) GTP <=> Formamidopyrimidine nucleoside triphosphate. GTP + H2O <=> Formamidopyrimidine nucleoside triphosphate (R00428, EC 3.5.4.16). Catalysed by GTP cyclohydrolase IA: folE (A0Z60_03565); GTP cyclohydrolase I: A0Z60_04870.
(2) Formamidopyrimidine nucleoside triphosphate <=> 2,5-Diaminopyrimidine nucleoside triphosphate. Formamidopyrimidine nucleoside triphosphate + H2O <=> 2,5-Diaminopyrimidine nucleoside triphosphate + Formate (R05046, EC 3.5.4.16). Catalysed by GTP cyclohydrolase IA: folE; GTP cyclohydrolase I: A0Z60_04870.
(3) 2,5-Diaminopyrimidine nucleoside triphosphate <=> 2,5-Diamino-6-(5'-triphosphoryl-3',4'-trihydroxy-2'-oxopentyl)-amino-4-oxopyrimidine (R05048, EC 3.5.4.16). Catalysed by GTP cyclohydrolase IA: folE; GTP cyclohydrolase I: A0Z60_04870.
(4) 2,5-Diamino-6-(5'-triphosphoryl-3',4'-trihydroxy-2'-oxopentyl)-amino-4-oxopyrimidine <=> 7,8-Dihydroneopterin 3'-triphosphate. 7,8-Dihydroneopterin 3'-triphosphate + H2O <=> 2,5-Diamino-6-(5'-triphosphoryl-3',4'-trihydroxy-2'-oxopentyl)-amino-4-oxopyrimidine (R04639, EC 3.5.4.16). Catalysed by GTP cyclohydrolase IA: folE; GTP cyclohydrolase I: A0Z60_04870.
(5) 7,8-Dihydroneopterin 3'-triphosphate <=> Dihydroneopterin phosphate. Reaction R04638. No gene is listed for this step.
(6) Dihydroneopterin phosphate <=> 7,8-Dihydroneopterin. Reaction R04621. No gene is listed for this step.
(7) 7,8-Dihydroneopterin <=> 6-(Hydroxymethyl)-7,8-dihydropterin. 7,8-Dihydroneopterin <=> Glycolaldehyde + 6-(Hydroxymethyl)-7,8-dihydropterin (R03504, EC 4.1.2.25). Catalysed by 7,8-dihydroneopterin aldolase/epimerase/oxygenase: A0Z60_06485.
(8) 6-(Hydroxymethyl)-7,8-dihydropterin <=> 6-Hydroxymethyl-7,8-dihydropterin diphosphate. ATP + 6-(Hydroxymethyl)-7,8-dihydropterin <=> AMP + 6-Hydroxymethyl-7,8-dihydropterin diphosphate (R03503, EC 2.7.6.3). Catalysed by 2-amino-4-hydroxy-6-hydroxymethyldihydropteridine diphosphokinase: folK (A0Z60_00460).
(9) From the product of step 7: 6-(Hydroxymethyl)-7,8-dihydropterin <=> Dihydropteroate. 6-(Hydroxymethyl)-7,8-dihydropterin + 4-Aminobenzoate <=> Dihydropteroate + H2O (R03066, EC 2.5.1.15). Catalysed by dihydropteroate synthase: folP (A0Z60_06925).
(10) From the product of step 8: 6-Hydroxymethyl-7,8-dihydropterin diphosphate <=> Dihydropteroate. 6-Hydroxymethyl-7,8-dihydropterin diphosphate + 4-Aminobenzoate <=> Diphosphate + Dihydropteroate (R03067, EC 2.5.1.15). Catalysed by dihydropteroate synthase: folP.
(11) Dihydropteroate <=> Dihydrofolate. ATP + Dihydropteroate + L-Glutamate <=> ADP + Orthophosphate + Dihydrofolate (R02237, EC 6.3.2.12, 6.3.2.17). Catalysed by dihydrofolate synthase / folylpolyglutamate synthase: A0Z60_04120.
(12) Dihydrofolate <=> Tetrahydrofolate. Reaction R00936 or R00939. No gene is listed for this step.

## Reaction sequence 39 (genes listed for only part of it)
(1) UDP-N-acetyl-alpha-D-glucosamine <=> UDP-3-O-(3-hydroxytetradecanoyl)-N-acetylglucosamine. (3R)-3-Hydroxytetradecanoyl-[acyl-carrier protein] + UDP-N-acetyl-alpha-D-glucosamine <=> Acyl-carrier protein + UDP-3-O-(3-hydroxytetradecanoyl)-N-acetylglucosamine (R04567, EC 2.3.1.129). Catalysed by UDP-N-acetylglucosamine acyltransferase: lpxA (A0Z60_06060).
(2) UDP-3-O-(3-hydroxytetradecanoyl)-N-acetylglucosamine <=> UDP-3-O-(3-hydroxytetradecanoyl)-D-glucosamine. UDP-3-O-(3-hydroxytetradecanoyl)-N-acetylglucosamine + H2O <=> UDP-3-O-(3-hydroxytetradecanoyl)-D-glucosamine + Acetate (R04587, EC 3.5.1.108). Catalysed by UDP-3-O-[3-hydroxymyristoyl] N-acetylglucosamine deacetylase: A0Z60_06380.
(3) UDP-3-O-(3-hydroxytetradecanoyl)-D-glucosamine <=> UDP-2,3-bis(3-hydroxytetradecanoyl)glucosamine. UDP-3-O-(3-hydroxytetradecanoyl)-D-glucosamine + (3R)-3-Hydroxytetradecanoyl-[acyl-carrier protein] <=> UDP-2,3-bis(3-hydroxytetradecanoyl)glucosamine + Acyl-carrier protein (R04550, EC 2.3.1.191). Catalysed by UDP-3-O-[3-hydroxymyristoyl] glucosamine N-acyltransferase: lpxD (A0Z60_01190).
(4) UDP-2,3-bis(3-hydroxytetradecanoyl)glucosamine <=> Lipid X. UDP-2,3-bis(3-hydroxytetradecanoyl)glucosamine + H2O <=> UMP + Lipid X (R04549, EC 3.6.1.54). Catalysed by UDP-2,3-diacylglucosamine hydrolase: A0Z60_02980.
(5) UDP-2,3-bis(3-hydroxytetradecanoyl)glucosamine + Lipid X <=> Lipid A disaccharide. UDP-2,3-bis(3-hydroxytetradecanoyl)glucosamine + Lipid X <=> UDP + Lipid A disaccharide (R04606, EC 2.4.1.182). Catalysed by lipid-A-disaccharide synthase: lpxB (A0Z60_01955).
(6) Lipid A disaccharide <=> 2,3,2'3'-Tetrakis(3-hydroxytetradecanoyl)-D-glucosaminyl-1,6-beta-D-glucosamine 1,4'-bisphosphate. ATP + Lipid A disaccharide <=> ADP + 2,3,2'3'-Tetrakis(3-hydroxytetradecanoyl)-D-glucosaminyl-1,6-beta-D-glucosamine 1,4'-bisphosphate (R04657, EC 2.7.1.130). Catalysed by tetraacyldisaccharide 4'-kinase: A0Z60_01785.
(7) 2,3,2'3'-Tetrakis(3-hydroxytetradecanoyl)-D-glucosaminyl-1,6-beta-D-glucosamine 1,4'-bisphosphate <=> 3-Deoxy-D-manno-octulosonyl-lipid IV(A). 2,3,2'3'-Tetrakis(3-hydroxytetradecanoyl)-D-glucosaminyl-1,6-beta-D-glucosamine 1,4'-bisphosphate + CMP-3-deoxy-D-manno-octulosonate <=> 3-Deoxy-D-manno-octulosonyl-lipid IV(A) + CMP (R04658, EC 2.4.99.12). Catalysed by 3-deoxy-D-manno-octulosonic-acid transferase: waaA (A0Z60_04880).
(8) 3-Deoxy-D-manno-octulosonyl-lipid IV(A) <=> KDO2-lipid IVA. 3-Deoxy-D-manno-octulosonyl-lipid IV(A) + CMP-3-deoxy-D-manno-octulosonate <=> KDO2-lipid IVA + CMP (R05074, EC 2.4.99.13). Catalysed by 3-deoxy-D-manno-octulosonic-acid transferase: waaA.
(9) KDO2-lipid IVA <=> Lauroyl-KDO2-lipid IV(A). Dodecanoyl-[acyl-carrier protein] + KDO2-lipid IVA <=> Lauroyl-KDO2-lipid IV(A) + Acyl-carrier protein (R05146, EC 2.3.1.241). Catalysed by Kdo2-lipid IVA lauroyltransferase/acyltransferase: A0Z60_02365.
(10) Lauroyl-KDO2-lipid IV(A) <=> KDO2-lipid A. Reaction R05075. No gene is listed for this step.

## Reaction sequence 40 (genes listed for only part of it)
(1) GTP <=> 2,5-Diamino-6-(5-phospho-D-ribosylamino)pyrimidin-4(3H)-one. GTP + 4 H2O <=> Formate + 2,5-Diamino-6-(5-phospho-D-ribosylamino)pyrimidin-4(3H)-one + 2 Orthophosphate (R00425, EC 3.5.4.25). Catalysed by GTP cyclohydrolase II: ribA (A0Z60_04685); 3,4-dihydroxy 2-butanone 4-phosphate synthase / GTP cyclohydrolase II: A0Z60_07930.
(2) 2,5-Diamino-6-(5-phospho-D-ribosylamino)pyrimidin-4(3H)-one <=> 5-Amino-6-(5'-phosphoribosylamino)uracil. 2,5-Diamino-6-(5-phospho-D-ribosylamino)pyrimidin-4(3H)-one + H2O <=> 5-Amino-6-(5'-phosphoribosylamino)uracil + Ammonia (R03459, EC 3.5.4.26). Catalysed by diaminohydroxyphosphoribosylaminopyrimidine deaminase / 5-amino-6-(5-phosphoribosylamino)uracil reductase: ribD (A0Z60_06105).
(3) 5-Amino-6-(5'-phosphoribosylamino)uracil <=> 5-Amino-6-(5'-phospho-D-ribitylamino)uracil. 5-Amino-6-(5'-phospho-D-ribitylamino)uracil + NADP+ <=> 5-Amino-6-(5'-phosphoribosylamino)uracil + NADPH + H+ (R03458, EC 1.1.1.193). Catalysed by diaminohydroxyphosphoribosylaminopyrimidine deaminase / 5-amino-6-(5-phosphoribosylamino)uracil reductase: ribD.
(4) 5-Amino-6-(5'-phospho-D-ribitylamino)uracil <=> 5-Amino-6-(1-D-ribitylamino)uracil. Reaction R07280. No gene is listed for this step.
(5) New starting compound: D-Ribulose 5-phosphate <=> L-3,4-Dihydroxybutan-2-one 4-phosphate. D-Ribulose 5-phosphate <=> L-3,4-Dihydroxybutan-2-one 4-phosphate + Formate (R07281, EC 4.1.99.12). Catalysed by 3,4-dihydroxy 2-butanone 4-phosphate synthase / GTP cyclohydrolase II: A0Z60_07930.
(6) 5-Amino-6-(1-D-ribitylamino)uracil + L-3,4-Dihydroxybutan-2-one 4-phosphate <=> 6,7-Dimethyl-8-(D-ribityl)lumazine. 5-Amino-6-(1-D-ribitylamino)uracil + L-3,4-Dihydroxybutan-2-one 4-phosphate <=> 6,7-Dimethyl-8-(D-ribityl)lumazine + 2 H2O + Orthophosphate (R04457, EC 2.5.1.78). Catalysed by 6,7-dimethyl-8-ribityllumazine synthase: A0Z60_05350.
(7) 6,7-Dimethyl-8-(D-ribityl)lumazine <=> Riboflavin. 2 6,7-Dimethyl-8-(D-ribityl)lumazine <=> Riboflavin + 5-Amino-6-(1-D-ribitylamino)uracil (R00066, EC 2.5.1.9). Catalysed by riboflavin synthase: ribE (A0Z60_00680).
(8) Riboflavin <=> FMN. ATP + Riboflavin <=> ADP + FMN (R00549, EC 2.7.1.26). Catalysed by riboflavin kinase / FMN adenylyltransferase: A0Z60_02870.
(9) FMN <=> FAD. ATP + FMN <=> Diphosphate + FAD (R00161, EC 2.7.7.2). Catalysed by riboflavin kinase / FMN adenylyltransferase: A0Z60_02870.

## Reaction sequence 41 (genes listed for only part of it)
(1) L-Aspartate <=> 4-Phospho-L-aspartate. Reaction R00480 (A0Z60_06940), as in step 1 of reaction sequence 4.
(2) 4-Phospho-L-aspartate <=> L-Aspartate 4-semialdehyde. Reaction R02291 (A0Z60_02675), as in step 2 of reaction sequence 4.
(3) L-Aspartate 4-semialdehyde <=> L-Homoserine. Reaction R01773 (A0Z60_01540), as in step 3 of reaction sequence 12. Alternatively: Reaction R01775 (A0Z60_01540), as in step 3 of reaction sequence 12.
(4) L-Homoserine <=> O-Succinyl-L-homoserine. Succinyl-CoA + L-Homoserine <=> CoA + O-Succinyl-L-homoserine (R01777, EC 2.3.1.46). Catalysed by homoserine O-succinyltransferase/O-acetyltransferase: metA (A0Z60_06210).
(5) O-Succinyl-L-homoserine <=> L-Cystathionine. Reaction R03260. No gene is listed for this step.
(6) From the product of step 3: L-Homoserine <=> O-Phospho-L-homoserine. Reaction R01771 (A0Z60_06130), as in step 4 of reaction sequence 12.
(7) O-Phospho-L-homoserine <=> L-Cystathionine. Reaction R13363. No gene is listed for this step.
(8) L-Cystathionine <=> L-Homocysteine. Reaction R01286. No gene is listed for this step.
(9) L-Homocysteine <=> L-Methionine. 5-Methyltetrahydrofolate + L-Homocysteine <=> Tetrahydrofolate + L-Methionine (R00946, EC 2.1.1.13). Catalysed by 5-methyltetrahydrofolate--homocysteine methyltransferase: A0Z60_02600. Alternatively: 5-Methyltetrahydropteroyltri-L-glutamate + L-Homocysteine <=> Tetrahydropteroyltri-L-glutamate + L-Methionine (R04405, EC 2.1.1.14). Catalysed by 5-methyltetrahydropteroyltriglutamate--homocysteine methyltransferase: metE (A0Z60_05730).

## Reaction sequence 42 (genes listed for only part of it)
(1) D-Glyceraldehyde 3-phosphate + Pyruvate <=> 1-Deoxy-D-xylulose 5-phosphate. Pyruvate + D-Glyceraldehyde 3-phosphate <=> 1-Deoxy-D-xylulose 5-phosphate + CO2 (R05636, EC 2.2.1.7). Catalysed by 1-deoxy-D-xylulose-5-phosphate synthase: A0Z60_01835.
(2) 1-Deoxy-D-xylulose 5-phosphate <=> 2-C-Methyl-D-erythritol 4-phosphate. 2-C-Methyl-D-erythritol 4-phosphate + NADP+ <=> 1-Deoxy-D-xylulose 5-phosphate + NADPH + H+ (R05688, EC 1.1.1.267). Catalysed by 1-deoxy-D-xylulose-5-phosphate reductoisomerase: A0Z60_06470.
(3) 2-C-Methyl-D-erythritol 4-phosphate <=> 4-(Cytidine 5'-diphospho)-2-C-methyl-D-erythritol. 2-C-Methyl-D-erythritol 4-phosphate + CTP <=> 4-(Cytidine 5'-diphospho)-2-C-methyl-D-erythritol + Diphosphate (R05633, EC 2.7.7.60). Catalysed by 2-C-methyl-D-erythritol 4-phosphate cytidylyltransferase / 2-C-methyl-D-erythritol 2,4-cyclodiphosphate synthase: A0Z60_02930.
(4) 4-(Cytidine 5'-diphospho)-2-C-methyl-D-erythritol <=> 2-Phospho-4-(cytidine 5'-diphospho)-2-C-methyl-D-erythritol. 4-(Cytidine 5'-diphospho)-2-C-methyl-D-erythritol + ATP <=> 2-Phospho-4-(cytidine 5'-diphospho)-2-C-methyl-D-erythritol + ADP (R05634, EC 2.7.1.148). Catalysed by 4-diphosphocytidyl-2-C-methyl-D-erythritol kinase: A0Z60_03470.
(5) 2-Phospho-4-(cytidine 5'-diphospho)-2-C-methyl-D-erythritol <=> 2-C-Methyl-D-erythritol 2,4-cyclodiphosphate. 2-Phospho-4-(cytidine 5'-diphospho)-2-C-methyl-D-erythritol <=> 2-C-Methyl-D-erythritol 2,4-cyclodiphosphate + CMP (R05637, EC 4.6.1.12). Catalysed by 2-C-methyl-D-erythritol 4-phosphate cytidylyltransferase / 2-C-methyl-D-erythritol 2,4-cyclodiphosphate synthase: A0Z60_02930.
(6) 2-C-Methyl-D-erythritol 2,4-cyclodiphosphate <=> 1-Hydroxy-2-methyl-2-butenyl 4-diphosphate. 2-C-Methyl-D-erythritol 2,4-cyclodiphosphate + 2 Reduced ferredoxin <=> 1-Hydroxy-2-methyl-2-butenyl 4-diphosphate + H2O + 2 Oxidized ferredoxin (R08689, EC 1.17.7.1). Catalysed by (E)-4-hydroxy-3-methylbut-2-enyl-diphosphate synthase: ispG (A0Z60_01215). Alternatively: 1-Hydroxy-2-methyl-2-butenyl 4-diphosphate + H2O + Oxidized flavodoxin <=> 2-C-Methyl-D-erythritol 2,4-cyclodiphosphate + Reduced flavodoxin (R10859, EC 1.17.7.3). Catalysed by (E)-4-hydroxy-3-methylbut-2-enyl-diphosphate synthase: ispG.
(7) 1-Hydroxy-2-methyl-2-butenyl 4-diphosphate <=> Isopentenyl diphosphate. 1-Hydroxy-2-methyl-2-butenyl 4-diphosphate + 2 Reduced ferredoxin + 2 H+ <=> Isopentenyl diphosphate + 2 Oxidized ferredoxin + H2O (R05884, EC 1.17.7.4). Catalysed by 4-hydroxy-3-methylbut-2-en-1-yl diphosphate reductase: A0Z60_04925.
(8) Isopentenyl diphosphate <=> Dimethylallyl diphosphate. Reaction R01123. No gene is listed for this step.

## Reaction sequence 43 (genes listed for only part of it)
(1) Oxaloacetate <=> Phosphoenolpyruvate. Reaction R00431 or R00726 or R00341. No gene is listed for this step.
(2) Phosphoenolpyruvate <=> 2-Phospho-D-glycerate. 2-Phospho-D-glycerate <=> Phosphoenolpyruvate + H2O (R00658, EC 4.2.1.11). Catalysed by enolase 1/2/3: eno (A0Z60_07830).
(3) 2-Phospho-D-glycerate <=> 3-Phospho-D-glycerate (R01518, EC 5.4.2.12). Catalysed by 2,3-bisphosphoglycerate-independent phosphoglycerate mutase: A0Z60_01620.
(4) 3-Phospho-D-glycerate <=> 3-Phospho-D-glyceroyl phosphate. Reaction R01512 (A0Z60_07715), as in step 2 of reaction sequence 36.
(5) 3-Phospho-D-glyceroyl phosphate <=> D-Glyceraldehyde 3-phosphate. Reaction R01061 (gap), as in step 3 of reaction sequence 36.
(6) D-Glyceraldehyde 3-phosphate <=> Glycerone phosphate. Reaction R01015 (A0Z60_08460), as in step 4 of reaction sequence 36.
(7) Glycerone phosphate + D-Glyceraldehyde 3-phosphate <=> D-Fructose 1,6-bisphosphate. Reaction R01068 (A0Z60_04050), as in step 5 of reaction sequence 36.
(8) D-Fructose 1,6-bisphosphate <=> D-Fructose 6-phosphate. Reaction R00762 (A0Z60_05680), as in step 6 of reaction sequence 36.

## Reaction sequence 44 (genes listed for only part of it)
(1) beta-D-Glucose 6-phosphate <=> D-Glucono-1,5-lactone 6-phosphate. Reaction R02736 or R10907. No gene is listed for this step.
(2) D-Glucono-1,5-lactone 6-phosphate <=> 6-Phospho-D-gluconate. Reaction R02035. No gene is listed for this step.
(3) 6-Phospho-D-gluconate <=> D-Ribulose 5-phosphate. Reaction R01528 or R10221. No gene is listed for this step.
(4) D-Ribulose 5-phosphate <=> D-Xylulose 5-phosphate. Reaction R01529 (rpe), as in step 4 of reaction sequence 18.
(5) From the product of step 3: D-Ribulose 5-phosphate <=> D-Ribose 5-phosphate. Reaction R01056 (rpiB), as in step 5 of reaction sequence 18.
(6) D-Ribose 5-phosphate + D-Xylulose 5-phosphate <=> Sedoheptulose 7-phosphate + D-Glyceraldehyde 3-phosphate. Reaction R01641 (tkt), as in step 3 of reaction sequence 18.
(7) Sedoheptulose 7-phosphate + D-Glyceraldehyde 3-phosphate <=> D-Erythrose 4-phosphate + D-Fructose 6-phosphate. Reaction R08575 (A0Z60_04390), as in step 2 of reaction sequence 18.
(8) D-Erythrose 4-phosphate + D-Xylulose 5-phosphate <=> D-Fructose 6-phosphate + D-Glyceraldehyde 3-phosphate. Reaction R01067 (tkt), as in step 1 of reaction sequence 18.
(9) D-Fructose 6-phosphate <=> alpha-D-Glucose 6-phosphate. alpha-D-Glucose 6-phosphate <=> D-Fructose 6-phosphate (R13199, EC 5.3.1.9). Catalysed by glucose-6-phosphate isomerase: A0Z60_05795.
(10) alpha-D-Glucose 6-phosphate <=> beta-D-Glucose 6-phosphate (R02739, EC 5.3.1.9). Catalysed by glucose-6-phosphate isomerase: A0Z60_05795.

## Reaction sequence 45
(1) L-Glutamine <=> Carbamoyl phosphate. 2 ATP + L-Glutamine + HCO3- + H2O <=> 2 ADP + Orthophosphate + L-Glutamate + Carbamoyl phosphate (R00575, EC 6.3.5.5). Catalysed by carbamoyl-phosphate synthase large subunit: carB (A0Z60_06225); carbamoyl-phosphate synthase small subunit: carA (A0Z60_01325).
(2) Carbamoyl phosphate <=> N-Carbamoyl-L-aspartate. Carbamoyl phosphate + L-Aspartate <=> Orthophosphate + N-Carbamoyl-L-aspartate (R01397, EC 2.1.3.2). Catalysed by aspartate carbamoyltransferase catalytic subunit: A0Z60_02850.
(3) N-Carbamoyl-L-aspartate <=> (S)-Dihydroorotate. (S)-Dihydroorotate + H2O <=> N-Carbamoyl-L-aspartate (R01993, EC 3.5.2.3). Catalysed by dihydroorotase: pyrC (A0Z60_05750), A0Z60_05770.
(4) (S)-Dihydroorotate <=> Orotate. (S)-Dihydroorotate + Quinone <=> Orotate + Hydroquinone (R01868, EC 1.3.5.2). Catalysed by dihydroorotate dehydrogenase: pyrD (A0Z60_06770).
(5) Orotate + 5-Phospho-alpha-D-ribose 1-diphosphate <=> Orotidine 5'-phosphate. Orotidine 5'-phosphate + Diphosphate <=> Orotate + 5-Phospho-alpha-D-ribose 1-diphosphate (R01870, EC 2.4.2.10). Catalysed by orotate phosphoribosyltransferase: A0Z60_08360.
(6) Orotidine 5'-phosphate <=> UMP. Orotidine 5'-phosphate <=> UMP + CO2 (R00965, EC 4.1.1.23). Catalysed by orotidine-5'-phosphate decarboxylase: pyrF (A0Z60_05340).

## Reaction sequence 46 (genes listed for only part of it)
(1) UDP-N-acetyl-alpha-D-glucosamine <=> UDP-2-acetamido-2,6-dideoxy-beta-L-arabino-hexos-4-ulose. UDP-N-acetyl-alpha-D-glucosamine <=> UDP-2-acetamido-2,6-dideoxy-beta-L-arabino-hexos-4-ulose + H2O (R09697, EC 4.2.1.115). Catalysed by UDP-N-acetylglucosamine 4,6-dehydratase: pseB (A0Z60_00225).
(2) UDP-2-acetamido-2,6-dideoxy-beta-L-arabino-hexos-4-ulose <=> UDP-4-amino-4,6-dideoxy-N-acetyl-beta-L-altrosamine. Reaction R09825. No gene is listed for this step.
(3) UDP-4-amino-4,6-dideoxy-N-acetyl-beta-L-altrosamine <=> UDP-2,4-bis(acetamido)-2,4,6-trideoxy-beta-L-altropyranose. UDP-4-amino-4,6-dideoxy-N-acetyl-beta-L-altrosamine + Acetyl-CoA <=> UDP-2,4-bis(acetamido)-2,4,6-trideoxy-beta-L-altropyranose + CoA (R09842, EC 2.3.1.202). Catalysed by UDP-4-amino-4,6-dideoxy-N-acetyl-beta-L-altrosamine N-acetyltransferase: pseH (A0Z60_06265).
(4) UDP-2,4-bis(acetamido)-2,4,6-trideoxy-beta-L-altropyranose <=> 2,4-Bis(acetamido)-2,4,6-trideoxy-beta-L-altropyranose. UDP-2,4-bis(acetamido)-2,4,6-trideoxy-beta-L-altropyranose + H2O <=> 2,4-Bis(acetamido)-2,4,6-trideoxy-beta-L-altropyranose + UDP (R09834, EC 3.6.1.57). Catalysed by UDP-2,4-diacetamido-2,4,6-trideoxy-beta-L-altropyranose hydrolase: A0Z60_03730.
(5) 2,4-Bis(acetamido)-2,4,6-trideoxy-beta-L-altropyranose <=> Pseudaminic acid. 2,4-Bis(acetamido)-2,4,6-trideoxy-beta-L-altropyranose + Phosphoenolpyruvate + H2O <=> Pseudaminic acid + Orthophosphate (R09841, EC 2.5.1.97). Catalysed by pseudaminic acid synthase: pseI (A0Z60_02455).
(6) Pseudaminic acid <=> CMP-pseudaminic acid. Pseudaminic acid + CTP <=> CMP-pseudaminic acid + Diphosphate (R09843, EC 2.7.7.81). Catalysed by pseudaminic acid cytidylyltransferase: pseF (A0Z60_00235).

## Reaction sequence 47 (genes listed for only part of it)
(1) L-Valine <=> 3-Methyl-2-oxobutanoic acid. Reaction R01214 (A0Z60_05520), as in step 5 of reaction sequence 2.
(2) 3-Methyl-2-oxobutanoic acid <=> 2-Dehydropantoate. 5,10-Methylenetetrahydrofolate + 3-Methyl-2-oxobutanoic acid + H2O <=> Tetrahydrofolate + 2-Dehydropantoate (R01226, EC 2.1.2.11). Catalysed by 3-methyl-2-oxobutanoate hydroxymethyltransferase: panB (A0Z60_05965).
(3) 2-Dehydropantoate <=> (R)-Pantoate. Reaction R02472. No gene is listed for this step.
(4) New starting compound: L-Aspartate <=> beta-Alanine. L-Aspartate <=> beta-Alanine + CO2 (R00489, EC 4.1.1.11). Catalysed by aspartate 1-decarboxylase: A0Z60_04735.
(5) (R)-Pantoate + beta-Alanine <=> Pantothenate. ATP + (R)-Pantoate + beta-Alanine <=> AMP + Diphosphate + Pantothenate (R02473, EC 6.3.2.1). Catalysed by pantoate--beta-alanine ligase: A0Z60_00430.

## Reaction sequence 48 (genes listed for only part of it)
(1) AMP <=> IMP. Reaction R00181. No gene is listed for this step.
(2) IMP <=> Inosine. IMP + H2O <=> Inosine + Orthophosphate (R01126, EC 3.1.3.5). Catalysed by 5'/3'-nucleotidase: surE (A0Z60_04715).
(3) From the substrate of step 1: AMP <=> Adenosine. AMP + H2O <=> Adenosine + Orthophosphate (R00183, EC 3.1.3.5). Catalysed by 5'/3'-nucleotidase: surE.
(4) Adenosine <=> Inosine. Adenosine + H2O <=> Inosine + Ammonia (R01560, EC 3.5.4.4). Catalysed by purine-nucleoside/S-methyl-5'-thioadenosine phosphorylase / adenosine deaminase: A0Z60_01865.
(5) Inosine <=> Hypoxanthine. Inosine + Orthophosphate <=> Hypoxanthine + alpha-D-Ribose 1-phosphate (R01863, EC 2.4.2.1). Catalysed by purine-nucleoside/S-methyl-5'-thioadenosine phosphorylase / adenosine deaminase: A0Z60_01865.
(6) Hypoxanthine <=> Xanthine. Reaction R01768 or R01769. No gene is listed for this step.
(7) Xanthine <=> Urate. Reaction R02103 or R02107. No gene is listed for this step.

## Reaction sequence 49
(1) Chorismate <=> Prephenate (R01715, EC 5.4.99.5). Catalysed by chorismate mutase / prephenate dehydratase: pheA (A0Z60_04190).
(2) Prephenate <=> 3-(4-Hydroxyphenyl)pyruvate. Prephenate + NAD+ <=> 3-(4-Hydroxyphenyl)pyruvate + CO2 + NADH + H+ (R01728, EC 1.3.1.12). Catalysed by prephenate dehydrogenase: A0Z60_00185.
(3) 3-(4-Hydroxyphenyl)pyruvate <=> L-Tyrosine. L-Tyrosine + 2-Oxoglutarate <=> 3-(4-Hydroxyphenyl)pyruvate + L-Glutamate (R00734, EC 2.6.1.1, 2.6.1.9). Catalysed by aspartate aminotransferase: A0Z60_04425; histidinol-phosphate aminotransferase: A0Z60_01855.

## Reaction sequence 50
(1) Dimethylallyl diphosphate + Isopentenyl diphosphate <=> Geranyl diphosphate. Dimethylallyl diphosphate + Isopentenyl diphosphate <=> Diphosphate + Geranyl diphosphate (R01658, EC 2.5.1.1). Catalysed by geranylgeranyl diphosphate synthase, type II: A0Z60_04720.
(2) Geranyl diphosphate + Isopentenyl diphosphate <=> trans,trans-Farnesyl diphosphate. Geranyl diphosphate + Isopentenyl diphosphate <=> Diphosphate + trans,trans-Farnesyl diphosphate (R02003, EC 2.5.1.10). Catalysed by geranylgeranyl diphosphate synthase, type II: A0Z60_04720.
(3) trans,trans-Farnesyl diphosphate + Isopentenyl diphosphate <=> Geranylgeranyl diphosphate. trans,trans-Farnesyl diphosphate + Isopentenyl diphosphate <=> Diphosphate + Geranylgeranyl diphosphate (R02061, EC 2.5.1.29). Catalysed by geranylgeranyl diphosphate synthase, type II: A0Z60_04720.

## Reaction sequence 51 (genes listed for only part of it)
(1) IMP <=> Xanthosine 5'-phosphate. IMP + NAD+ + H2O <=> Xanthosine 5'-phosphate + NADH + H+ (R01130, EC 1.1.1.205). Catalysed by IMP dehydrogenase: guaB (A0Z60_04165).
(2) Xanthosine 5'-phosphate <=> GMP. Reaction R01230 or R01231. No gene is listed for this step.
(3) GMP <=> GDP. ATP + GMP <=> ADP + GDP (R00332, EC 2.7.4.8). Catalysed by guanylate kinase: gmk (A0Z60_06230).
(4) GDP <=> GTP. ATP + GDP <=> ADP + GTP (R00330, EC 2.7.4.6). Catalysed by nucleoside-diphosphate kinase: ndk.

## Reaction sequence 52 (genes listed for only part of it)
(1) Tetrahydrofolate <=> 5,10-Methylenetetrahydrofolate. 5,10-Methylenetetrahydrofolate + Glycine + H2O <=> Tetrahydrofolate + L-Serine (R00945, EC 2.1.2.1). Catalysed by glycine hydroxymethyltransferase: A0Z60_04615.
(2) 5,10-Methylenetetrahydrofolate <=> 5,10-Methenyltetrahydrofolate. 5,10-Methylenetetrahydrofolate + NADP+ <=> 5,10-Methenyltetrahydrofolate + NADPH (R01220, EC 1.5.1.5). Catalysed by methylenetetrahydrofolate dehydrogenase (NADP+) / methenyltetrahydrofolate cyclohydrolase: folD (A0Z60_03985).
(3) 5,10-Methenyltetrahydrofolate <=> 10-Formyltetrahydrofolate. 5,10-Methenyltetrahydrofolate + H2O <=> 10-Formyltetrahydrofolate + H+ (R01655, EC 3.5.4.9). Catalysed by methylenetetrahydrofolate dehydrogenase (NADP+) / methenyltetrahydrofolate cyclohydrolase: folD.
(4) 10-Formyltetrahydrofolate <=> Tetrahydrofolate. Reaction R00943. No gene is listed for this step.

## Reaction sequence 53 (genes listed for only part of it)
(1) Pyruvate <=> (R)-2-Methylmalate. Reaction R07399. No gene is listed for this step.
(2) (R)-2-Methylmalate <=> 2-Methylmaleate. (R)-2-Methylmalate <=> 2-Methylmaleate + H2O (R03896, EC 4.2.1.35). Catalysed by 3-isopropylmalate/(R)-2-methylmalate dehydratase large subunit: A0Z60_01920; 3-isopropylmalate/(R)-2-methylmalate dehydratase small subunit: A0Z60_06820.
(3) 2-Methylmaleate <=> D-erythro-3-Methylmalate. 2-Methylmaleate + H2O <=> D-erythro-3-Methylmalate (R03898, EC 4.2.1.35). Catalysed by 3-isopropylmalate/(R)-2-methylmalate dehydratase large subunit: A0Z60_01920; 3-isopropylmalate/(R)-2-methylmalate dehydratase small subunit: A0Z60_06820.
(4) D-erythro-3-Methylmalate <=> 2-Oxobutanoate. 2-Oxobutanoate + CO2 + NADH + H+ <=> D-erythro-3-Methylmalate + NAD+ (R00994, EC 1.1.1.85). Catalysed by 3-isopropylmalate dehydrogenase: leuB.

## Reaction sequence 54 (genes listed for only part of it)
(1) D-Glucose 1-phosphate <=> dTDP-glucose. dTTP + D-Glucose 1-phosphate <=> Diphosphate + dTDP-glucose (R02328, EC 2.7.7.24). Catalysed by glucose-1-phosphate thymidylyltransferase: rfbA (A0Z60_07600).
(2) dTDP-glucose <=> dTDP-4-oxo-6-deoxy-D-glucose. dTDP-glucose <=> dTDP-4-oxo-6-deoxy-D-glucose + H2O (R06513, EC 4.2.1.46). Catalysed by dTDP-glucose 4,6-dehydratase: rfbB (A0Z60_08480).
(3) dTDP-4-oxo-6-deoxy-D-glucose <=> dTDP-4-dehydro-beta-L-rhamnose (R06514, EC 5.1.3.13). Catalysed by dTDP-4-dehydrorhamnose 3,5-epimerase: A0Z60_06630, A0Z60_06640.
(4) dTDP-4-dehydro-beta-L-rhamnose <=> dTDP-L-rhamnose. Reaction R02777. No gene is listed for this step.

## Reaction sequence 55 (genes listed for only part of it)
(1) Glycine + NAD+ <=> ADP-5-ethyl-4-methylthiazole-2-carboxylate. Reaction R12026. No gene is listed for this step.
(2) ADP-5-ethyl-4-methylthiazole-2-carboxylate <=> 2-(2-Carboxy-4-methylthiazol-5-yl)ethyl phosphate. Reaction R10711. No gene is listed for this step.
(3) New starting compound: Aminoimidazole ribotide <=> 4-Amino-2-methyl-5-(phosphooxymethyl)pyrimidine. Aminoimidazole ribotide + S-Adenosyl-L-methionine <=> 4-Amino-2-methyl-5-(phosphooxymethyl)pyrimidine + 5'-Deoxyadenosine + L-Methionine + Formate + CO (R03472, EC 4.1.99.17). Catalysed by phosphomethylpyrimidine synthase: thiC (A0Z60_02710).
(4) 4-Amino-2-methyl-5-(phosphooxymethyl)pyrimidine <=> 4-Amino-5-hydroxymethyl-2-methylpyrimidine diphosphate. Reaction R04509. No gene is listed for this step.

The pathway described above: Metabolic pathways - Helicobacter winghamensis
KEGG pathway hwi01100
